Glycine, serine and threonine metabolism in an organism or community that the file does not name
Subsystem of SyntrophocurvumAlkaliphilum.mdl (vicru93/Community-scale-metabolic-modelling-in-AD), a genome-scale metabolic model of an organism or community that the file does not name. It holds 15 reactions and 34 genes.
The model file names no subsystems; reactions are grouped by the subsystem or pathway that their identifiers have in BiGG, VMH, KEGG or MetaCyc, so a group may be only a fragment of its pathway.

1. ATP:L-aspartate 4-phosphotransferase, EC 2.7.2.4
   ATP + L-Aspartate <-> ADP + 4-Phospho-L-aspartate  (cytosol)
   Genes: REF_Candidatus_Syntrophocurvum_alkaliphilum_rast.CDS.1237_mRNA and REF_Candidatus_Syntrophocurvum_alkaliphilum_rast.CDS.1065_mRNA and REF_Candidatus_Syntrophocurvum_alkaliphilum_rast.CDS.1237 and REF_Candidatus_Syntrophocurvum_alkaliphilum_rast.CDS.1065
   Rhea 23779; KEGG R00480; MetaNetX MNXR96085

2. L-Aspartate-4-semialdehyde:NADP+ oxidoreductase (phosphorylating), EC 1.2.1.11
   NADPH + H+ + 4-Phospho-L-aspartate -> NADP + Phosphate + L-Aspartate4-semialdehyde  (cytosol)
   Genes: REF_Candidatus_Syntrophocurvum_alkaliphilum_rast.CDS.1066_mRNA and REF_Candidatus_Syntrophocurvum_alkaliphilum_rast.CDS.1066
   Rhea 24287; KEGG R02291; MetaNetX MNXR96039

3. L-Homoserine:NAD+ oxidoreductase, EC 1.1.1.3
   NAD + L-Homoserine <-> NADH + H+ + L-Aspartate4-semialdehyde  (cytosol)
   Genes: REF_Candidatus_Syntrophocurvum_alkaliphilum_rast.CDS.1239 and REF_Candidatus_Syntrophocurvum_alkaliphilum_rast.CDS.1239_mRNA
   Rhea 15760; KEGG R01773; MetaNetX MNXR100735

4. L-Homoserine:NADP+ oxidoreductase, EC 1.1.1.3
   NADP + L-Homoserine <-> NADPH + H+ + L-Aspartate4-semialdehyde  (cytosol)
   Genes: REF_Candidatus_Syntrophocurvum_alkaliphilum_rast.CDS.1239 and REF_Candidatus_Syntrophocurvum_alkaliphilum_rast.CDS.1239_mRNA
   Rhea 15759, 15763; KEGG R01775; MetaNetX MNXR100734

5. ATP:L-homoserine O-phosphotransferase, EC 2.7.1.39
   ATP + L-Homoserine -> ADP + H+ + O-Phospho-L-homoserine  (cytosol)
   Genes: REF_Candidatus_Syntrophocurvum_alkaliphilum_rast.CDS.1238 and REF_Candidatus_Syntrophocurvum_alkaliphilum_rast.CDS.1238_mRNA
   Rhea 13988; KEGG R01771; MetaNetX MNXR100737

6. O-phospho-L-homoserine phosphate-lyase (adding water;L-threonine-forming), EC 4.2.3.1, 4.2.99.2
   H2O + O-Phospho-L-homoserine -> Phosphate + L-Threonine  (cytosol)
   Genes: REF_Candidatus_Syntrophocurvum_alkaliphilum_rast.CDS.1229_mRNA and REF_Candidatus_Syntrophocurvum_alkaliphilum_rast.CDS.1229
   Rhea 10841, 10843; KEGG R01466; MetaNetX MNXR104846

7. O-phospho-L-serine phosphohydrolase, EC 3.1.3.3
   H2O + phosphoserine -> Phosphate + L-Serine  (cytosol)
   Genes: REF_Candidatus_Syntrophocurvum_alkaliphilum_rast.CDS.770 and REF_Candidatus_Syntrophocurvum_alkaliphilum_rast.CDS.770_mRNA
   Rhea 21211, 24874; KEGG R00582; MetaNetX MNXR103260

8. 5,10-Methylenetetrahydrofolate:glycine hydroxymethyltransferase, EC 2.1.2.1
   H2O + Glycine + 5-10-Methylenetetrahydrofolate <-> L-Serine + Tetrahydrofolate  (cytosol)
   Genes: REF_Candidatus_Syntrophocurvum_alkaliphilum_rast.CDS.2132_mRNA and REF_Candidatus_Syntrophocurvum_alkaliphilum_rast.CDS.2132
   Rhea 15484; KEGG R00945; MetaNetX MNXR139018, MNXR141852

9. L-Serine:glyoxylate aminotransferase, EC 2.6.1.45
   Glyoxalate + L-Serine <-> Glycine + Hydroxypyruvate  (cytosol)
   Genes: REF_Candidatus_Syntrophocurvum_alkaliphilum_rast.CDS.2012_mRNA and REF_Candidatus_Syntrophocurvum_alkaliphilum_rast.CDS.2012
   Rhea 19128; KEGG R00588; MetaNetX MNXR104361

10. glycine:lipoylprotein oxidoreductase (decarboxylating and acceptor-aminomethylating), EC 1.4.4.2
   Glycine + H+ + Lipoylprotein -> CO2 + S-Aminomethyldihydrolipoylprotein  (cytosol)
   Genes: (REF_Candidatus_Syntrophocurvum_alkaliphilum_rast.CDS.291 and REF_Candidatus_Syntrophocurvum_alkaliphilum_rast.CDS.291_mRNA) or (REF_Candidatus_Syntrophocurvum_alkaliphilum_rast.CDS.290 and REF_Candidatus_Syntrophocurvum_alkaliphilum_rast.CDS.290_mRNA)
   KEGG R03425; MetaNetX MNXR100067

11. S-aminomethyldihydrolipoylprotein:(6S)-tetrahydrofolate aminomethyltransferase (ammonia-forming), EC 2.1.2.10
   Tetrahydrofolate + S-Aminomethyldihydrolipoylprotein -> NH3 + 5-10-Methylenetetrahydrofolate + Dihydrolipolprotein  (cytosol)
   Genes: REF_Candidatus_Syntrophocurvum_alkaliphilum_rast.CDS.288_mRNA and REF_Candidatus_Syntrophocurvum_alkaliphilum_rast.CDS.288 and REF_Candidatus_Syntrophocurvum_alkaliphilum_rast.CDS.289 and REF_Candidatus_Syntrophocurvum_alkaliphilum_rast.CDS.289_mRNA
   Rhea 16948; KEGG R04125; MetaNetX MNXR139249, MNXR142211

12. dihydrolipoylprotein:NAD+ oxidoreductase, EC 1.8.1.4
   NAD + Dihydrolipolprotein <-> NADH + H+ + Lipoylprotein  (cytosol)
   Genes: REF_Candidatus_Syntrophocurvum_alkaliphilum_rast.CDS.292_mRNA and REF_Candidatus_Syntrophocurvum_alkaliphilum_rast.CDS.292
   KEGG R03815; MetaNetX MNXR100069

13. Succinyl-CoA:glycine C-succinyl-transferase(decarboxylating), EC 2.3.1.37
   Glycine + H+ + Succinyl-CoA -> CoA + CO2 + 5-Aminolevulinate  (cytosol)
   Rhea 12924, 12922; KEGG R00830; MetaNetX MNXR95695

14. L-serine hydro-lyase [adding 1-C-(indol-3-yl)glycerol 3-phosphate; L-tryptophan and glyceraldehyde-3-phosphate-forming], EC 4.2.1.20
   L-Serine + Indoleglycerol phosphate -> H2O + L-Tryptophan + Glyceraldehyde3-phosphate  (cytosol)
   Genes: REF_Candidatus_Syntrophocurvum_alkaliphilum_rast.CDS.1500_mRNA and REF_Candidatus_Syntrophocurvum_alkaliphilum_rast.CDS.1500 and REF_Candidatus_Syntrophocurvum_alkaliphilum_rast.CDS.1501_mRNA and REF_Candidatus_Syntrophocurvum_alkaliphilum_rast.CDS.1501
   Rhea 10535, 10533; KEGG R02722; MetaNetX MNXR104343

15. 3-Phospho-D-glycerate:NAD+ 2-oxidoreductase, EC 1.1.1.95
   NAD + 3-Phosphoglycerate <-> NADH + H+ + 3-Phosphonooxypyruvate  (cytosol)
   Genes: REF_Candidatus_Syntrophocurvum_alkaliphilum_rast.CDS.2011_mRNA and REF_Candidatus_Syntrophocurvum_alkaliphilum_rast.CDS.2011
   Rhea 12644; KEGG R01513; MetaNetX MNXR132639, MNXR102527